Pathway: Metabolic pathways - Streptomyces harbinensis (part 2 of 7)
KEGG pathway shar01100
Organism: Streptomyces harbinensis (Prokaryotes > Bacteria > Actinomycetota > Streptomyces)
Genes are placed on KEGG's reference pathway by orthology. The organism may not use every step.
Only part of this genome's gene assignments is listed here.

Pyrimidine deoxyribonucleotide biosynthesis, UDP => dTTP (module M00938, complete in this genome):
Step 3: dUTP <=> dUMP. dUTP + H2O <=> dUMP + Diphosphate (R02100, EC 3.6.1.23). Catalysed by dUTP diphosphatase: dut (HUT13_22955).
Step 4: dUMP <=> dTMP. 5,10-Methylenetetrahydrofolate + dUMP + NADPH + H+ <=> Tetrahydrofolate + dTMP + NADP+ (R06613, EC 2.1.1.148). Catalysed by thymidylate synthase (FAD): HUT13_22520.
Step 5: dTMP <=> dTDP. ATP + dTMP <=> ADP + dTDP (R02094, EC 2.7.4.9). Catalysed by dTMP kinase: HUT13_12630.
Step 6: dTDP <=> dTTP. ATP + dTDP <=> ADP + dTTP (R02093, EC 2.7.4.6). Catalysed by nucleoside-diphosphate kinase: ndk.

Adenine ribonucleotide degradation, AMP => Urate (module M00958, complete in this genome):
Step 1: AMP <=> IMP. Reaction R00181.
Step 2: IMP <=> Inosine. IMP + H2O <=> Inosine + Orthophosphate (R01126, EC 3.1.3.5). Catalysed by 5'-nucleotidase: HUT13_16060; 5'-nucleotidase: HUT13_19565.
Step 3: From the substrate of step 1: AMP <=> Adenosine. AMP + H2O <=> Adenosine + Orthophosphate (R00183, EC 3.1.3.5). Catalysed by 5'-nucleotidase: HUT13_16060; 5'-nucleotidase: HUT13_19565.
Step 4: Adenosine <=> Inosine. Adenosine + H2O <=> Inosine + Ammonia (R01560, EC 3.5.4.4). Catalysed by adenosine deaminase: HUT13_09390, HUT13_17685; purine-nucleoside/S-methyl-5'-thioadenosine phosphorylase / adenosine deaminase: pgeF (HUT13_05840).
Step 5: Inosine <=> Hypoxanthine. Inosine + Orthophosphate <=> Hypoxanthine + alpha-D-Ribose 1-phosphate (R01863, EC 2.4.2.1). Catalysed by purine-nucleoside phosphorylase: HUT13_17755; purine-nucleoside/S-methyl-5'-thioadenosine phosphorylase / adenosine deaminase: pgeF.
Step 6: Hypoxanthine <=> Xanthine. Hypoxanthine + NAD+ + H2O <=> Xanthine + NADH + H+ (R01768, EC 1.17.1.4). Catalysed by xanthine dehydrogenase YagR molybdenum-binding subunit: HUT13_14460; xanthine dehydrogenase YagS FAD-binding subunit: HUT13_14455; xanthine dehydrogenase YagT iron-sulfur-binding subunit: HUT13_14450.
Step 7: Xanthine <=> Urate. Xanthine + NAD+ + H2O <=> Urate + NADH + H+ (R02103, EC 1.17.1.4). Catalysed by xanthine dehydrogenase YagR molybdenum-binding subunit: HUT13_14460; xanthine dehydrogenase YagS FAD-binding subunit: HUT13_14455; xanthine dehydrogenase YagT iron-sulfur-binding subunit: HUT13_14450.

Menaquinone biosynthesis, futalosine pathway (module M00930, complete in this genome):
Step 1: Chorismate <=> 3-[(1-Carboxyvinyl)oxy]benzoate. Chorismate <=> 3-[(1-Carboxyvinyl)oxy]benzoate + H2O (R10666, EC 4.2.1.151). Catalysed by chorismate dehydratase: HUT13_09955.
Step 2: 3-[(1-Carboxyvinyl)oxy]benzoate <=> 6-Amino-6-deoxyfutalosine. S-Adenosyl-L-methionine + 3-[(1-Carboxyvinyl)oxy]benzoate + H2O <=> 6-Amino-6-deoxyfutalosine + L-Methionine + HCO3- (R10667, EC 2.5.1.120). Catalysed by aminodeoxyfutalosine synthase: mqnE (HUT13_10000).
Step 3: 6-Amino-6-deoxyfutalosine <=> Futalosine. 6-Amino-6-deoxyfutalosine + H2O <=> Futalosine + Ammonia (R10695, EC 3.5.4.40). Catalysed by aminodeoxyfutalosine deaminase: HUT13_22210.
Step 4: Futalosine <=> Dehypoxanthine futalosine. Futalosine + H2O <=> Dehypoxanthine futalosine + Hypoxanthine (R08587, EC 3.2.2.26). Catalysed by futalosine hydrolase: HUT13_16570.
Step 5: Dehypoxanthine futalosine <=> Cyclic dehypoxanthine futalosine. Dehypoxanthine futalosine + S-Adenosyl-L-methionine <=> Cyclic dehypoxanthine futalosine + 5'-Deoxyadenosine + L-Methionine (R08588, EC 1.21.98.1). Catalysed by cyclic dehypoxanthinyl futalosine synthase: mqnC (HUT13_09945).
Step 6: Cyclic dehypoxanthine futalosine <=> 1,4-Dihydroxy-6-naphthoate. Cyclic dehypoxanthine futalosine <=> 1,4-Dihydroxy-6-naphthoate + Glycerone (R08589, EC 4.1.99.29). Catalysed by 5,8-dihydroxy-2-naphthoate synthase: HUT13_16565.

Ornithine-ammonia cycle (module M00978, complete in this genome):
Step 1: Ammonia <=> L-Glutamine. ATP + L-Glutamate + Ammonia <=> ADP + Orthophosphate + L-Glutamine (R00253, EC 6.3.1.2). Catalysed by glutamine synthetase: HUT13_03030, glnA (HUT13_06410), HUT13_06450, glnA (HUT13_06520).
Step 2: L-Glutamine <=> Carbamoyl phosphate. 2 ATP + L-Glutamine + HCO3- + H2O <=> 2 ADP + Orthophosphate + L-Glutamate + Carbamoyl phosphate (R00575, EC 6.3.5.5). Catalysed by carbamoyl-phosphate synthase large subunit: carB (HUT13_02385); carbamoyl-phosphate synthase small subunit: carA (HUT13_02390).
Step 3: Carbamoyl phosphate <=> L-Citrulline. Carbamoyl phosphate + L-Ornithine <=> Orthophosphate + L-Citrulline (R01398, EC 2.1.3.3). Catalysed by ornithine carbamoyltransferase: argF (HUT13_23125).
Step 4: L-Citrulline <=> N-(L-Arginino)succinate. ATP + L-Citrulline + L-Aspartate <=> AMP + Diphosphate + N-(L-Arginino)succinate (R01954, EC 6.3.4.5). Catalysed by argininosuccinate synthase: argG (HUT13_01555).
Step 5: N-(L-Arginino)succinate <=> L-Arginine. N-(L-Arginino)succinate <=> Fumarate + L-Arginine (R01086, EC 4.3.2.1). Catalysed by argininosuccinate lyase: argH (HUT13_02800).
Step 6: L-Arginine <=> CO2 + Ammonia. L-Arginine + 2 H2O <=> L-Ornithine + CO2 + 2 Ammonia (R13308, EC 3.5.3.27). Catalysed by arginine dihydrolase: HUT13_01765.

Methylcitrate cycle (module M00982, complete in this genome):
Step 1: Oxaloacetate + Propanoyl-CoA <=> 2-Methylcitrate. Reaction R00931.
Step 2: 2-Methylcitrate <=> 2-Methyl-trans-aconitate. Reaction R11263.
Step 3: 2-Methyl-trans-aconitate <=> (Z)-But-2-ene-1,2,3-tricarboxylate. Reaction R11264.
Alternative to steps 2-3: 2-Methylcitrate <=> (Z)-But-2-ene-1,2,3-tricarboxylate. 2-Methylcitrate <=> (Z)-But-2-ene-1,2,3-tricarboxylate + H2O (R04424, EC 4.2.1.79). Catalysed by 2-methylcitrate dehydratase: HUT13_20395.
Step 4: (Z)-But-2-ene-1,2,3-tricarboxylate <=> (2S,3R)-3-Hydroxybutane-1,2,3-tricarboxylate. (2S,3R)-3-Hydroxybutane-1,2,3-tricarboxylate <=> (Z)-But-2-ene-1,2,3-tricarboxylate + H2O (R04425, EC 4.2.1.99). Catalysed by aconitate hydratase A / 2-methylisocitrate dehydratase: acnA.
Step 5: (2S,3R)-3-Hydroxybutane-1,2,3-tricarboxylate <=> Succinate. (2S,3R)-3-Hydroxybutane-1,2,3-tricarboxylate <=> Pyruvate + Succinate (R00409, EC 4.1.3.30). Catalysed by isocitrate/methylisocitrate lyase: aceA; methylisocitrate lyase: prpB (HUT13_20400).
Step 6: Succinate <=> Fumarate. Reaction R02164 (HUT13_05530, HUT13_17490, HUT13_05535, HUT13_17485), as in step 5 of module M00011.
Step 7: Fumarate <=> (S)-Malate. Reaction R01082 (HUT13_18105, HUT13_18110), as in step 6 of module M00011.
Step 8: (S)-Malate <=> Oxaloacetate. Reaction R00342 (HUT13_17315), as in step 7 of module M00011.

Ornithine biosynthesis, glutamate => ornithine (module M00028, complete in this genome):
Step 1: L-Glutamate <=> N-Acetyl-L-glutamate. Acetyl-CoA + L-Glutamate <=> CoA + N-Acetyl-L-glutamate (R00259, EC 2.3.1.1). Catalysed by amino-acid N-acetyltransferase: HUT13_12060; glutamate N-acetyltransferase / amino-acid N-acetyltransferase: argJ (HUT13_02825); N-acetylglutamate synthase: HUT13_18375.
Step 2: N-Acetyl-L-glutamate <=> N-Acetyl-L-glutamate 5-phosphate. ATP + N-Acetyl-L-glutamate <=> ADP + N-Acetyl-L-glutamate 5-phosphate (R02649, EC 2.7.2.8). Catalysed by acetylglutamate kinase: argB (HUT13_02820).
Step 3: N-Acetyl-L-glutamate 5-phosphate <=> N-Acetyl-L-glutamate 5-semialdehyde. N-Acetyl-L-glutamate 5-semialdehyde + Orthophosphate + NADP+ <=> N-Acetyl-L-glutamate 5-phosphate + NADPH + H+ (R03443, EC 1.2.1.38). Catalysed by N-acetyl-gamma-glutamyl-phosphate reductase: HUT13_02830.
Step 4: N-Acetyl-L-glutamate 5-semialdehyde <=> N-Acetylornithine. N-Acetylornithine + 2-Oxoglutarate <=> N-Acetyl-L-glutamate 5-semialdehyde + L-Glutamate (R02283, EC 2.6.1.11). Catalysed by acetylornithine/N-succinyldiaminopimelate aminotransferase: HUT13_02815.
Step 5: N-Acetylornithine <=> L-Ornithine. N-Acetylornithine + L-Glutamate <=> L-Ornithine + N-Acetyl-L-glutamate (R02282, EC 2.3.1.35). Catalysed by glutamate N-acetyltransferase / amino-acid N-acetyltransferase: argJ.

Guanine ribonucleotide biosynthesis, IMP => GDP,GTP (module M00050, complete in this genome):
Step 1: IMP <=> Xanthosine 5'-phosphate. IMP + NAD+ + H2O <=> Xanthosine 5'-phosphate + NADH + H+ (R01130, EC 1.1.1.205). Catalysed by IMP dehydrogenase: guaB (HUT13_17065), HUT13_17070.
Step 2: Xanthosine 5'-phosphate <=> GMP. ATP + Xanthosine 5'-phosphate + Ammonia <=> AMP + Diphosphate + GMP (R01230, EC 6.3.5.2). Catalysed by GMP synthase (glutamine-hydrolysing): guaA (HUT13_17115). Alternatively: ATP + Xanthosine 5'-phosphate + L-Glutamine + H2O <=> AMP + Diphosphate + GMP + L-Glutamate (R01231, EC 6.3.5.2). Catalysed by GMP synthase (glutamine-hydrolysing): guaA.
Step 3: GMP <=> GDP. ATP + GMP <=> ADP + GDP (R00332, EC 2.7.4.8). Catalysed by guanylate kinase: gmk (HUT13_02365).
Step 4: GDP <=> GTP. ATP + GDP <=> ADP + GTP (R00330, EC 2.7.4.6). Catalysed by nucleoside-diphosphate kinase: ndk.

Pyrimidine ribonucleotide biosynthesis, UMP => UDP/UTP,CDP/CTP (module M00052, complete in this genome):
Step 1: UMP <=> UDP. ATP + UMP <=> ADP + UDP (R00158, EC 2.7.4.22). Catalysed by uridylate kinase: HUT13_22055.
Step 2: UDP <=> UTP. ATP + UDP <=> ADP + UTP (R00156, EC 2.7.4.6). Catalysed by nucleoside-diphosphate kinase: ndk.
Step 3: UTP <=> CTP. ATP + UTP + Ammonia <=> ADP + Orthophosphate + CTP (R00571, EC 6.3.4.2). Catalysed by CTP synthase: HUT13_04395. Alternatively: ATP + UTP + L-Glutamine + H2O <=> ADP + Orthophosphate + CTP + L-Glutamate (R00573, EC 6.3.4.2). Catalysed by CTP synthase: HUT13_04395.
Step 4: CTP <=> CDP. ATP + CDP <=> ADP + CTP (R00570, EC 2.7.4.6). Catalysed by nucleoside-diphosphate kinase: ndk.

Ectoine biosynthesis, aspartate => ectoine (module M00033, complete in this genome):
Step 1: L-Aspartate <=> 4-Phospho-L-aspartate. Reaction R00480 (HUT13_12935), as in step 1 of module M00016.
Step 2: 4-Phospho-L-aspartate <=> L-Aspartate 4-semialdehyde. Reaction R02291 (HUT13_04280), as in step 2 of module M00016.
Step 3: L-Aspartate 4-semialdehyde <=> L-2,4-Diaminobutanoate. L-Glutamate + L-Aspartate 4-semialdehyde <=> 2-Oxoglutarate + L-2,4-Diaminobutanoate (R06977, EC 2.6.1.76). Catalysed by diaminobutyrate-2-oxoglutarate transaminase: ectB (HUT13_04735).
Step 4: L-2,4-Diaminobutanoate <=> N(gamma)-Acetyldiaminobutyrate. L-2,4-Diaminobutanoate + Acetyl-CoA <=> N(gamma)-Acetyldiaminobutyrate + CoA (R06978, EC 2.3.1.178). Catalysed by L-2,4-diaminobutyric acid acetyltransferase: ectA (HUT13_04730).
Step 5: N(gamma)-Acetyldiaminobutyrate <=> Ectoine. N(gamma)-Acetyldiaminobutyrate <=> H2O + Ectoine (R06979, EC 4.2.1.108). Catalysed by L-ectoine synthase: HUT13_04740.

NAD biosynthesis, aspartate => quinolinate => NAD (module M00115, complete in this genome):
Step 1: L-Aspartate <=> Iminoaspartate. L-Aspartate + Oxygen <=> Iminoaspartate + Hydrogen peroxide (R00481, EC 1.4.3.16). Catalysed by L-aspartate oxidase: HUT13_12090.
Step 2: Iminoaspartate <=> Quinolinate. Quinolinate + 2 H2O + Orthophosphate <=> Iminoaspartate + Glycerone phosphate (R04292, EC 2.5.1.72). Catalysed by quinolinate synthase: nadA (HUT13_06210).
Step 3: Quinolinate <=> Nicotinate D-ribonucleotide. Nicotinate D-ribonucleotide + Diphosphate + CO2 <=> Quinolinate + 5-Phospho-alpha-D-ribose 1-diphosphate (R03348, EC 2.4.2.19). Catalysed by nicotinate-nucleotide pyrophosphorylase (carboxylating): HUT13_12085.
Step 4: Nicotinate D-ribonucleotide <=> Deamino-NAD+. ATP + Nicotinate D-ribonucleotide <=> Diphosphate + Deamino-NAD+ (R03005, EC 2.7.7.18). Catalysed by nicotinate-nucleotide adenylyltransferase: HUT13_08285.
Step 5: Deamino-NAD+ <=> NAD+. ATP + Deamino-NAD+ + L-Glutamine + H2O <=> AMP + Diphosphate + NAD+ + L-Glutamate (R00257, EC 6.3.5.1). Catalysed by NAD+ synthase (glutamine-hydrolysing): HUT13_15880.

Pantothenate biosynthesis, valine/L-aspartate => pantothenate (module M00119, complete in this genome):
Step 1: L-Valine <=> 3-Methyl-2-oxobutanoic acid. Reaction R01214 (HUT13_02655, HUT13_21640), as in step 5 of module M00019.
Step 2: 3-Methyl-2-oxobutanoic acid <=> 2-Dehydropantoate. 5,10-Methylenetetrahydrofolate + 3-Methyl-2-oxobutanoic acid + H2O <=> Tetrahydrofolate + 2-Dehydropantoate (R01226, EC 2.1.2.11). Catalysed by 3-methyl-2-oxobutanoate hydroxymethyltransferase: panB (HUT13_06570).
Step 3: 2-Dehydropantoate <=> (R)-Pantoate. (R)-Pantoate + NADP+ <=> 2-Dehydropantoate + NADPH + H+ (R02472, EC 1.1.1.169). Catalysed by 2-dehydropantoate 2-reductase: HUT13_14665.
Step 4: New starting compound: L-Aspartate <=> beta-Alanine. L-Aspartate <=> beta-Alanine + CO2 (R00489, EC 4.1.1.11, 4.1.1.15). Catalysed by aspartate 1-decarboxylase: HUT13_22750; glutamate decarboxylase: HUT13_14670.
Step 5: (R)-Pantoate + beta-Alanine <=> Pantothenate. ATP + (R)-Pantoate + beta-Alanine <=> AMP + Diphosphate + Pantothenate (R02473, EC 6.3.2.1). Catalysed by pantoate--beta-alanine ligase: HUT13_12095.

Coenzyme A biosynthesis, pantothenate => CoA (module M00120, complete in this genome):
Step 1: Pantothenate <=> D-4'-Phosphopantothenate. ATP + Pantothenate <=> ADP + D-4'-Phosphopantothenate (R03018, EC 2.7.1.33). Catalysed by type I pantothenate kinase: HUT13_08995; type III pantothenate kinase: HUT13_12080.
Step 2: D-4'-Phosphopantothenate <=> (R)-4'-Phosphopantothenoyl-L-cysteine. CTP + D-4'-Phosphopantothenate + L-Cysteine <=> CMP + Diphosphate + (R)-4'-Phosphopantothenoyl-L-cysteine (R04231, EC 6.3.2.5). Catalysed by phosphopantothenoylcysteine decarboxylase / phosphopantothenate---cysteine ligase: coaBC (HUT13_02355).
Step 3: (R)-4'-Phosphopantothenoyl-L-cysteine <=> Pantetheine 4'-phosphate. (R)-4'-Phosphopantothenoyl-L-cysteine <=> Pantetheine 4'-phosphate + CO2 (R03269, EC 4.1.1.36). Catalysed by phosphopantothenoylcysteine decarboxylase / phosphopantothenate---cysteine ligase: coaBC.
Step 4: Pantetheine 4'-phosphate <=> Dephospho-CoA. ATP + Pantetheine 4'-phosphate <=> Diphosphate + Dephospho-CoA (R03035, EC 2.7.7.3). Catalysed by pantetheine-phosphate adenylyltransferase: coaD (HUT13_21870).
Step 5: Dephospho-CoA <=> CoA. ATP + Dephospho-CoA <=> ADP + CoA (R00130, EC 2.7.1.24). Catalysed by dephospho-CoA kinase: HUT13_05245.

GDP-D-Rha4N biosynthesis, Fru-6P => GDP-D-Rha4N (module M01006, complete in this genome):
Step 1: D-Fructose 6-phosphate <=> D-Mannose 6-phosphate. D-Mannose 6-phosphate <=> D-Fructose 6-phosphate (R00772, EC 5.3.1.8). Catalysed by mannose-6-phosphate isomerase: manA (HUT13_11445).
Step 2: D-Mannose 6-phosphate <=> D-Mannose 1-phosphate (R01818, EC 5.4.2.8). Catalysed by phosphomannomutase: HUT13_11460, HUT13_17750; mannose-1-phosphate guanylyltransferase / phosphomannomutase: HUT13_02195.
Step 3: D-Mannose 1-phosphate <=> GDP-mannose. GTP + D-Mannose 1-phosphate <=> Diphosphate + GDP-mannose (R00885, EC 2.7.7.13). Catalysed by mannose-1-phosphate guanylyltransferase / phosphomannomutase: HUT13_02195.
Step 4: GDP-mannose <=> GDP-4-dehydro-6-deoxy-D-mannose. GDP-mannose <=> GDP-4-dehydro-6-deoxy-D-mannose + H2O (R00888, EC 4.2.1.47). Catalysed by GDPmannose 4,6-dehydratase: gmd (HUT13_06665).
Step 5: GDP-4-dehydro-6-deoxy-D-mannose <=> GDP-4-amino-4,6-dideoxy-alpha-D-mannose. GDP-4-amino-4,6-dideoxy-alpha-D-mannose + 2-Oxoglutarate <=> GDP-4-dehydro-6-deoxy-D-mannose + L-Glutamate (R10460, EC 2.6.1.102). Catalysed by perosamine synthetase: HUT13_04995.

GABA (gamma-Aminobutyrate) shunt (module M00027, complete in this genome):
Step 1: L-Glutamate <=> 4-Aminobutanoate. L-Glutamate <=> 4-Aminobutanoate + CO2 (R00261, EC 4.1.1.15). Catalysed by glutamate decarboxylase: HUT13_14670.
Step 2: 4-Aminobutanoate <=> Succinate semialdehyde. 4-Aminobutanoate + 2-Oxoglutarate <=> Succinate semialdehyde + L-Glutamate (R01648, EC 2.6.1.19). Catalysed by 4-aminobutyrate aminotransferase: HUT13_24120; 4-aminobutyrate aminotransferase / (S)-3-amino-2-methylpropionate transaminase / 5-aminovalerate transaminase: gabT (HUT13_22235).
Step 3: Succinate semialdehyde <=> Succinate. Succinate semialdehyde + NAD+ + H2O <=> Succinate + NADH + H+ (R00713, EC 1.2.1.16). Catalysed by succinate-semialdehyde dehydrogenase / glutarate-semialdehyde dehydrogenase: HUT13_17100. Alternatively: Succinate semialdehyde + NADP+ + H2O <=> Succinate + NADPH + H+ (R00714, EC 1.2.1.16, 1.2.1.79). Catalysed by succinate-semialdehyde dehydrogenase / glutarate-semialdehyde dehydrogenase: HUT13_17100.

Adenine ribonucleotide biosynthesis, IMP => ADP,ATP (module M00049, complete in this genome):
Step 1: IMP <=> N6-(1,2-Dicarboxyethyl)-AMP. GTP + IMP + L-Aspartate <=> GDP + Orthophosphate + N6-(1,2-Dicarboxyethyl)-AMP (R01135, EC 6.3.4.4). Catalysed by adenylosuccinate synthase: HUT13_15100.
Step 2: N6-(1,2-Dicarboxyethyl)-AMP <=> AMP. N6-(1,2-Dicarboxyethyl)-AMP <=> Fumarate + AMP (R01083, EC 4.3.2.2). Catalysed by adenylosuccinate lyase: HUT13_01830.
Step 3: AMP <=> ADP. ATP + AMP <=> 2 ADP (R00127, EC 2.7.4.3). Catalysed by adenylate kinase: HUT13_09100.
Step 4: ADP <=> ATP. ATP + NDP <=> ADP + Nucleoside triphosphate (R00331, EC 2.7.4.6). Catalysed by nucleoside-diphosphate kinase: ndk.

Assimilatory sulfate reduction, sulfate => H2S (module M00176, complete in this genome):
Step 1: Sulfate <=> Adenylyl sulfate. ATP + Sulfate <=> Diphosphate + Adenylyl sulfate (R00529, EC 2.7.7.4). Catalysed by sulfate adenylyltransferase subunit 1: HUT13_23470; sulfate adenylyltransferase subunit 2: cysD (HUT13_23475).
Step 2: Adenylyl sulfate <=> 3'-Phosphoadenylyl sulfate. ATP + Adenylyl sulfate <=> ADP + 3'-Phosphoadenylyl sulfate (R00509, EC 2.7.1.25). Catalysed by adenylylsulfate kinase: cysC (HUT13_23480).
Step 3: 3'-Phosphoadenylyl sulfate <=> Sulfite. Thioredoxin + 3'-Phosphoadenylyl sulfate <=> Thioredoxin disulfide + Sulfite + Adenosine 3',5'-bisphosphate (R02021, EC 1.8.4.8). Catalysed by phosphoadenosine phosphosulfate reductase: HUT13_23485.
Step 4: Sulfite <=> Hydrogen sulfide. Hydrogen sulfide + 6 Oxidized ferredoxin + 3 H2O <=> Sulfite + 6 Reduced ferredoxin + 6 H+ (R00859, EC 1.8.7.1). Catalysed by sulfite reductase (ferredoxin): HUT13_23495.

Glycine cleavage system (module M00621, complete in this genome):
Step 1: Glycine + Lipoylprotein <=> [Protein]-S8-aminomethyldihydrolipoyllysine + CO2 (R03425, EC 1.4.4.2). Catalysed by glycine cleavage system P protein (glycine dehydrogenase): gcvP (HUT13_02150).
Step 2: [Protein]-S8-aminomethyldihydrolipoyllysine + Tetrahydrofolate <=> Dihydrolipoylprotein + 5,10-Methylenetetrahydrofolate + Ammonia (R04125, EC 2.1.2.10). Catalysed by glycine cleavage system T protein (aminomethyltransferase): gcvT (HUT13_21425).
Step 3: Dihydrolipoylprotein <=> Lipoylprotein. Dihydrolipoylprotein + NAD+ <=> Lipoylprotein + NADH + H+ (R03815, EC 1.8.1.4). Catalysed by dihydrolipoyl dehydrogenase: lpdA.
Step 4: From the substrate of step 2: Glycine + Tetrahydrofolate <=> Ammonia + 5,10-Methylenetetrahydrofolate. Glycine + Tetrahydrofolate + NAD+ <=> 5,10-Methylenetetrahydrofolate + Ammonia + CO2 + NADH + H+ (R01221, EC 1.4.1.27). Catalysed by glycine cleavage system P protein (glycine dehydrogenase): gcvP; dihydrolipoyl dehydrogenase: lpdA; glycine cleavage system T protein (aminomethyltransferase): gcvT; glycine cleavage system H protein: gcvH (HUT13_21420).

Galactose degradation, Leloir pathway, galactose => alpha-D-glucose-1P (module M00632, complete in this genome):
Step 1: D-Galactose <=> alpha-D-Galactose (R10619, EC 5.1.3.3). Catalysed by aldose 1-epimerase: HUT13_07445, HUT13_14995.
Step 2: alpha-D-Galactose <=> alpha-D-Galactose 1-phosphate. ATP + alpha-D-Galactose <=> ADP + alpha-D-Galactose 1-phosphate (R01092, EC 2.7.1.6). Catalysed by galactokinase: galK (HUT13_08490).
Step 3: alpha-D-Galactose 1-phosphate + UDP-glucose <=> UDP-alpha-D-galactose + D-Glucose 1-phosphate. UDP-glucose + alpha-D-Galactose 1-phosphate <=> D-Glucose 1-phosphate + UDP-alpha-D-galactose (R00955, EC 2.7.7.12). Catalysed by UDPglucose--hexose-1-phosphate uridylyltransferase: galT (HUT13_08500).
Step 4: UDP-alpha-D-galactose <=> UDP-glucose. UDP-glucose <=> UDP-alpha-D-galactose (R00291, EC 5.1.3.2). Catalysed by UDP-glucose 4-epimerase: galE (HUT13_08495), galE (HUT13_11260), galE (HUT13_25450).

Leucine biosynthesis, 2-oxoisovalerate => 2-oxoisocaproate (module M00432, complete in this genome):
Step 1: 3-Methyl-2-oxobutanoic acid + Acetyl-CoA <=> alpha-Isopropylmalate. alpha-Isopropylmalate + CoA <=> Acetyl-CoA + 3-Methyl-2-oxobutanoic acid + H2O (R01213, EC 2.3.3.13). Catalysed by 2-isopropylmalate synthase: leuA (HUT13_08090), HUT13_21645.
Step 2: alpha-Isopropylmalate => (2R,3S)-3-Isopropylmalate. alpha-Isopropylmalate <=> 2-Isopropylmaleate + H2O (R03968, EC 4.2.1.33). Catalysed by 3-isopropylmalate/(R)-2-methylmalate dehydratase large subunit: leuC (HUT13_21765); 3-isopropylmalate/(R)-2-methylmalate dehydratase small subunit: leuD (HUT13_21770). Then: (2R,3S)-3-Isopropylmalate <=> 2-Isopropylmaleate + H2O (R04001, EC 4.2.1.33). Catalysed by 3-isopropylmalate/(R)-2-methylmalate dehydratase large subunit: leuC; 3-isopropylmalate/(R)-2-methylmalate dehydratase small subunit: leuD.
Step 3: (2R,3S)-3-Isopropylmalate <=> 4-Methyl-2-oxopentanoate. (2R,3S)-3-Isopropylmalate + NAD+ <=> (2S)-2-Isopropyl-3-oxosuccinate + NADH + H+ (R04426, EC 1.1.1.85). Catalysed by 3-isopropylmalate dehydrogenase: HUT13_21635. Then: 4-Methyl-2-oxopentanoate + CO2 <=> (2S)-2-Isopropyl-3-oxosuccinate (R01652). Non-enzymatic.

Lipoic acid biosynthesis, plants and bacteria, octanoyl-ACP => dihydrolipoyl-E2/H (module M00881, complete in this genome):
Step 1: Octanoyl-[acp] <=> [Lipoyl-carrier protein E2]-N6-octanoyl-L-lysine. Octanoyl-[acp] + Lipoyl-carrier protein E2 <=> [Lipoyl-carrier protein E2]-N6-octanoyl-L-lysine + Acyl-carrier protein (R12427, EC 2.3.1.181). Catalysed by lipoyl(octanoyl) transferase: lipB (HUT13_06390).
Step 2: [Lipoyl-carrier protein E2]-N6-octanoyl-L-lysine <=> Enzyme N6-(dihydrolipoyl)lysine. [Lipoyl-carrier protein E2]-N6-octanoyl-L-lysine + [Fe-S] cluster scaffold protein carrying a [4Fe-4S]2+ cluster + 2 S-Adenosyl-L-methionine + 2 Reduced [2Fe-2S] ferredoxin + 8 H+ <=> Enzyme N6-(dihydrolipoyl)lysine + [Fe-S] cluster scaffold protein + 2 Hydrogen sulfide + 4 Fe2+ + 2 L-Methionine + 2 5'-Deoxyadenosine + 2 Oxidized [2Fe-2S] ferredoxin (R12423, EC 2.8.1.8). Catalysed by lipoyl synthase: lipA (HUT13_06395).
Step 3: From the substrate of step 1: Octanoyl-[acp] <=> [Glycine cleavage system H]-N6-octanoyl-L-lysine. Octanoyl-[acp] + Glycine cleavage system H <=> [Glycine cleavage system H]-N6-octanoyl-L-lysine + Acyl-carrier protein (R12428, EC 2.3.1.181). Catalysed by lipoyl(octanoyl) transferase: lipB.
Step 4: [Glycine cleavage system H]-N6-octanoyl-L-lysine <=> Dihydrolipoylprotein. [Glycine cleavage system H]-N6-octanoyl-L-lysine + [Fe-S] cluster scaffold protein carrying a [4Fe-4S]2+ cluster + 2 S-Adenosyl-L-methionine + 2 Reduced [2Fe-2S] ferredoxin + 8 H+ <=> Dihydrolipoylprotein + [Fe-S] cluster scaffold protein + 2 Hydrogen sulfide + 4 Fe2+ + 2 L-Methionine + 2 5'-Deoxyadenosine + 2 Oxidized [2Fe-2S] ferredoxin (R12424, EC 2.8.1.8). Catalysed by lipoyl synthase: lipA.

Proline metabolism (module M00972, complete in this genome):
Step 1: L-Ornithine <=> L-Glutamate 5-semialdehyde. L-Ornithine + 2-Oxoglutarate <=> L-Glutamate 5-semialdehyde + L-Glutamate (R00667, EC 2.6.1.13). Catalysed by ornithine--oxo-acid transaminase: rocD (HUT13_01770), HUT13_17330.
Step 2: L-Glutamate 5-semialdehyde <=> (S)-1-Pyrroline-5-carboxylate. L-Glutamate 5-semialdehyde <=> (S)-1-Pyrroline-5-carboxylate + H2O (R03314). Non-enzymatic.
Step 3: (S)-1-Pyrroline-5-carboxylate <=> L-Proline. L-Proline + NAD+ <=> (S)-1-Pyrroline-5-carboxylate + NADH + H+ (R01248, EC 1.5.1.2). Catalysed by pyrroline-5-carboxylate reductase: proC (HUT13_10180). Alternatively: L-Proline + NADP+ <=> (S)-1-Pyrroline-5-carboxylate + NADPH + H+ (R01251, EC 1.5.1.2). Catalysed by pyrroline-5-carboxylate reductase: proC.
Step 4: L-Proline <=> (S)-1-Pyrroline-5-carboxylate. L-Proline + Quinone <=> (S)-1-Pyrroline-5-carboxylate + Hydroquinone (R01253, EC 1.5.5.2). Catalysed by proline dehydrogenase: HUT13_21620.

Serine biosynthesis, glycerate-3P => serine (module M00020, complete in this genome):
Step 1: 3-Phospho-D-glycerate <=> 3-Phosphonooxypyruvate. 3-Phospho-D-glycerate + NAD+ <=> 3-Phosphonooxypyruvate + NADH + H+ (R01513, EC 1.1.1.95). Catalysed by D-3-phosphoglycerate dehydrogenase / 2-oxoglutarate reductase: HUT13_01195, HUT13_21590, HUT13_24760.
Step 2: 3-Phosphonooxypyruvate <=> O-Phospho-L-serine. O-Phospho-L-serine + 2-Oxoglutarate <=> 3-Phosphonooxypyruvate + L-Glutamate (R04173, EC 2.6.1.52). Catalysed by phosphoserine aminotransferase: HUT13_16695.
Step 3: O-Phospho-L-serine <=> L-Serine. O-Phospho-L-serine + H2O <=> L-Serine + Orthophosphate (R00582, EC 3.1.3.3). Catalysed by phosphoserine phosphatase: serB (HUT13_04560).

C10-C20 isoprenoid biosynthesis, bacteria (module M00364, complete in this genome):
Step 1: Dimethylallyl diphosphate + Isopentenyl diphosphate <=> Geranyl diphosphate. Dimethylallyl diphosphate + Isopentenyl diphosphate <=> Diphosphate + Geranyl diphosphate (R01658, EC 2.5.1.1). Catalysed by geranylgeranyl diphosphate synthase, type I: HUT13_00430, HUT13_00440, HUT13_02805, HUT13_07640, HUT13_13310, HUT13_25505, HUT13_25930.
Step 2: Geranyl diphosphate + Isopentenyl diphosphate <=> trans,trans-Farnesyl diphosphate. Geranyl diphosphate + Isopentenyl diphosphate <=> Diphosphate + trans,trans-Farnesyl diphosphate (R02003, EC 2.5.1.10). Catalysed by geranylgeranyl diphosphate synthase, type I: HUT13_00430, HUT13_00440, HUT13_02805, HUT13_07640, HUT13_13310, HUT13_25505, HUT13_25930.
Step 3: trans,trans-Farnesyl diphosphate + Isopentenyl diphosphate <=> Geranylgeranyl diphosphate. trans,trans-Farnesyl diphosphate + Isopentenyl diphosphate <=> Diphosphate + Geranylgeranyl diphosphate (R02061, EC 2.5.1.29). Catalysed by geranylgeranyl diphosphate synthase, type I: HUT13_00430, HUT13_00440, HUT13_02805, HUT13_07640, HUT13_13310, HUT13_25505, HUT13_25930.

Proline biosynthesis, glutamate => proline (module M00015, complete in this genome):
Step 1: L-Glutamate <=> L-Glutamyl 5-phosphate. ATP + L-Glutamate <=> ADP + L-Glutamyl 5-phosphate (R00239, EC 2.7.2.11). Catalysed by glutamate 5-kinase: HUT13_08320.
Step 2: L-Glutamyl 5-phosphate <=> L-Glutamate 5-semialdehyde. L-Glutamate 5-semialdehyde + Orthophosphate + NADP+ <=> L-Glutamyl 5-phosphate + NADPH + H+ (R03313, EC 1.2.1.41). Catalysed by glutamate-5-semialdehyde dehydrogenase: HUT13_05580, HUT13_08310.
Step 3: L-Glutamate 5-semialdehyde <=> (S)-1-Pyrroline-5-carboxylate. L-Glutamate 5-semialdehyde <=> (S)-1-Pyrroline-5-carboxylate + H2O (R03314). Non-enzymatic.
Step 4: (S)-1-Pyrroline-5-carboxylate <=> L-Proline. Reaction R01251 (proC), as in step 3 of module M00972.

Phosphatidylcholine (PC) biosynthesis, PE => PC (module M00091, complete in this genome):
Step 1: Phosphatidylethanolamine <=> Phosphatidyl-N-methylethanolamine. S-Adenosyl-L-methionine + Phosphatidylethanolamine <=> S-Adenosyl-L-homocysteine + Phosphatidyl-N-methylethanolamine (R02056, EC 2.1.1.17). Catalysed by phosphatidylethanolamine/phosphatidyl-N-methylethanolamine N-methyltransferase: HUT13_19095.
Step 2: Phosphatidyl-N-methylethanolamine <=> Phosphatidyl-N-dimethylethanolamine. S-Adenosyl-L-methionine + Phosphatidyl-N-methylethanolamine <=> S-Adenosyl-L-homocysteine + Phosphatidyl-N-dimethylethanolamine (R03424, EC 2.1.1.71). Catalysed by phosphatidylethanolamine/phosphatidyl-N-methylethanolamine N-methyltransferase: HUT13_19095.
Step 3: Phosphatidyl-N-dimethylethanolamine <=> Phosphatidylcholine. S-Adenosyl-L-methionine + Phosphatidyl-N-dimethylethanolamine <=> S-Adenosyl-L-homocysteine + Phosphatidylcholine (R01320, EC 2.1.1.71). Catalysed by phosphatidylethanolamine/phosphatidyl-N-methylethanolamine N-methyltransferase: HUT13_19095.

Phosphatidylethanolamine (PE) biosynthesis, PA => PS => PE (module M00093, complete in this genome):
Step 1: Phosphatidate <=> CDP-diacylglycerol. CTP + Phosphatidate <=> Diphosphate + CDP-diacylglycerol (R01799, EC 2.7.7.41). Catalysed by phosphatidate cytidylyltransferase: HUT13_22065.
Step 2: CDP-diacylglycerol <=> Phosphatidylserine. CDP-diacylglycerol + L-Serine <=> CMP + Phosphatidylserine (R01800, EC 2.7.8.8). Catalysed by CDP-diacylglycerol---serine O-phosphatidyltransferase: pssA (HUT13_24155).
Step 3: Phosphatidylserine <=> Phosphatidylethanolamine. Phosphatidylserine <=> Phosphatidylethanolamine + CO2 (R02055, EC 4.1.1.65). Catalysed by phosphatidylserine decarboxylase: HUT13_12785, HUT13_24160.

Cysteine biosynthesis, serine => cysteine (module M00021, complete in this genome):
Step 1: L-Serine <=> O-Acetyl-L-serine. L-Serine + Acetyl-CoA <=> O-Acetyl-L-serine + CoA (R00586, EC 2.3.1.30). Catalysed by serine O-acetyltransferase: HUT13_01145.
Step 2: O-Acetyl-L-serine + Hydrogen sulfide <=> L-Cysteine. O-Acetyl-L-serine + Hydrogen sulfide <=> L-Cysteine + Acetate (R00897, EC 2.5.1.47). Catalysed by cysteine synthase: cysK (HUT13_01140), HUT13_04165, HUT13_21225.

Cysteine biosynthesis, homocysteine + serine => cysteine (module M00338, complete in this genome):
Step 1: L-Serine + L-Homocysteine <=> L-Cystathionine. L-Serine + L-Homocysteine <=> L-Cystathionine + H2O (R01290, EC 4.2.1.22). Catalysed by cystathionine beta-synthase: HUT13_11690.
Step 2: L-Cystathionine <=> L-Cysteine. L-Cystathionine + H2O <=> L-Cysteine + Ammonia + 2-Oxobutanoate (R01001, EC 4.4.1.1). Catalysed by cystathionine gamma-lyase: HUT13_13755.

Phosphate acetyltransferase-acetate kinase pathway, acetyl-CoA => acetate (module M00579, complete in this genome):
Step 1: Acetyl-CoA <=> Acetyl phosphate. Acetyl-CoA + Orthophosphate <=> CoA + Acetyl phosphate (R00230, EC 2.3.1.8). Catalysed by phosphate acetyltransferase: pta (HUT13_20985).
Step 2: Acetyl phosphate <=> Acetate. ATP + Acetate <=> ADP + Acetyl phosphate (R00315, EC 2.7.2.1). Catalysed by acetate kinase: HUT13_20980.

beta-Oxidation (module M00087, partly present):
Step 1: Palmitoyl-CoA <=> trans-Hexadec-2-enoyl-CoA. Palmitoyl-CoA + FAD <=> trans-Hexadec-2-enoyl-CoA + FADH2 (R01279, EC 1.3.8.7). Catalysed by acyl-CoA dehydrogenase: HUT13_05605.
Step 2: trans-Hexadec-2-enoyl-CoA <=> (S)-3-Hydroxyhexadecanoyl-CoA. (S)-3-Hydroxyhexadecanoyl-CoA <=> trans-Hexadec-2-enoyl-CoA + H2O (R04738, EC 4.2.1.17). Catalysed by enoyl-CoA hydratase: HUT13_21170.
Step 3: (S)-3-Hydroxyhexadecanoyl-CoA <=> 3-Oxopalmitoyl-CoA. Reaction R04737.
Step 4: 3-Oxopalmitoyl-CoA <=> Tetradecanoyl-CoA + Acetyl-CoA. Tetradecanoyl-CoA + Acetyl-CoA <=> CoA + 3-Oxopalmitoyl-CoA (R03991, EC 2.3.1.16). Catalysed by acetyl-CoA acyltransferase: HUT13_23295.
Step 5: Tetradecanoyl-CoA <=> trans-Tetradec-2-enoyl-CoA. Tetradecanoyl-CoA + FAD <=> trans-Tetradec-2-enoyl-CoA + FADH2 (R03990, EC 1.3.8.7). Catalysed by acyl-CoA dehydrogenase: HUT13_05605.
Step 6: trans-Tetradec-2-enoyl-CoA <=> (S)-3-Hydroxytetradecanoyl-CoA. (S)-3-Hydroxytetradecanoyl-CoA <=> trans-Tetradec-2-enoyl-CoA + H2O (R04740, EC 4.2.1.17). Catalysed by enoyl-CoA hydratase: HUT13_21170.
Step 7: (S)-3-Hydroxytetradecanoyl-CoA <=> 3-Oxotetradecanoyl-CoA. Reaction R04739.
Step 8: 3-Oxotetradecanoyl-CoA <=> Lauroyl-CoA + Acetyl-CoA. Lauroyl-CoA + Acetyl-CoA <=> CoA + 3-Oxotetradecanoyl-CoA (R03858, EC 2.3.1.16). Catalysed by acetyl-CoA acyltransferase: HUT13_23295.
Step 9: Lauroyl-CoA <=> 2-trans-Dodecenoyl-CoA. Lauroyl-CoA + FAD <=> 2-trans-Dodecenoyl-CoA + FADH2 (R03857, EC 1.3.8.7). Catalysed by acyl-CoA dehydrogenase: HUT13_05605.
Step 10: 2-trans-Dodecenoyl-CoA <=> (S)-3-Hydroxydodecanoyl-CoA. (S)-3-Hydroxydodecanoyl-CoA <=> 2-trans-Dodecenoyl-CoA + H2O (R04170, EC 4.2.1.17). Catalysed by enoyl-CoA hydratase: HUT13_21170.
Step 11: (S)-3-Hydroxydodecanoyl-CoA <=> 3-Oxododecanoyl-CoA. Reaction R04741.
Step 12: 3-Oxododecanoyl-CoA <=> Decanoyl-CoA + Acetyl-CoA. Decanoyl-CoA + Acetyl-CoA <=> CoA + 3-Oxododecanoyl-CoA (R04742, EC 2.3.1.16). Catalysed by acetyl-CoA acyltransferase: HUT13_23295.
Step 13: Decanoyl-CoA <=> trans-Dec-2-enoyl-CoA. Decanoyl-CoA + FAD <=> trans-Dec-2-enoyl-CoA + FADH2 (R04754, EC 1.3.8.7). Catalysed by acyl-CoA dehydrogenase: HUT13_05605.
Step 14: trans-Dec-2-enoyl-CoA <=> (S)-Hydroxydecanoyl-CoA. (S)-Hydroxydecanoyl-CoA <=> trans-Dec-2-enoyl-CoA + H2O (R04744, EC 4.2.1.17). Catalysed by enoyl-CoA hydratase: HUT13_21170.
Step 15: (S)-Hydroxydecanoyl-CoA <=> 3-Oxodecanoyl-CoA. Reaction R04743.
Step 16: 3-Oxodecanoyl-CoA <=> Octanoyl-CoA + Acetyl-CoA. Octanoyl-CoA + Acetyl-CoA <=> CoA + 3-Oxodecanoyl-CoA (R03778, EC 2.3.1.16). Catalysed by acetyl-CoA acyltransferase: HUT13_23295.
Step 17: Octanoyl-CoA <=> trans-Oct-2-enoyl-CoA. Octanoyl-CoA + FAD <=> trans-Oct-2-enoyl-CoA + FADH2 (R03777, EC 1.3.8.7). Catalysed by acyl-CoA dehydrogenase: HUT13_05605.
Step 18: trans-Oct-2-enoyl-CoA <=> (S)-3-Hydroxyoctanoyl-CoA. (S)-3-Hydroxyoctanoyl-CoA <=> trans-Oct-2-enoyl-CoA + H2O (R04746, EC 4.2.1.17). Catalysed by enoyl-CoA hydratase: HUT13_21170.
Step 19: (S)-3-Hydroxyoctanoyl-CoA <=> 3-Oxooctanoyl-CoA. Reaction R04745.
Step 20: 3-Oxooctanoyl-CoA <=> Hexanoyl-CoA + Acetyl-CoA. Hexanoyl-CoA + Acetyl-CoA <=> CoA + 3-Oxooctanoyl-CoA (R04747, EC 2.3.1.16). Catalysed by acetyl-CoA acyltransferase: HUT13_23295.
Step 21: Hexanoyl-CoA <=> trans-Hex-2-enoyl-CoA. Hexanoyl-CoA + FAD <=> trans-Hex-2-enoyl-CoA + FADH2 (R04751, EC 1.3.8.7). Catalysed by acyl-CoA dehydrogenase: HUT13_05605.
Step 22: trans-Hex-2-enoyl-CoA <=> (S)-Hydroxyhexanoyl-CoA. (S)-Hydroxyhexanoyl-CoA <=> trans-Hex-2-enoyl-CoA + H2O (R04749, EC 4.2.1.17). Catalysed by enoyl-CoA hydratase: HUT13_21170.
Step 23: (S)-Hydroxyhexanoyl-CoA <=> 3-Oxohexanoyl-CoA. Reaction R04748.
Step 24: 3-Oxohexanoyl-CoA <=> Butanoyl-CoA + Acetyl-CoA. Acetyl-CoA + Butanoyl-CoA <=> CoA + 3-Oxohexanoyl-CoA (R01177, EC 2.3.1.16, 2.3.1.9). Catalysed by acetyl-CoA C-acetyltransferase: HUT13_11700, HUT13_20725; acetyl-CoA acyltransferase: HUT13_23295.
Step 25: Butanoyl-CoA <=> Crotonoyl-CoA. Butanoyl-CoA + FAD <=> FADH2 + Crotonoyl-CoA (R01175, EC 1.3.8.7). Catalysed by acyl-CoA dehydrogenase: HUT13_05605.
Step 26: Crotonoyl-CoA <=> (S)-3-Hydroxybutanoyl-CoA. (S)-3-Hydroxybutanoyl-CoA <=> Crotonoyl-CoA + H2O (R03026, EC 4.2.1.17). Catalysed by enoyl-CoA hydratase: HUT13_21170.
Step 27: (S)-3-Hydroxybutanoyl-CoA <=> Acetoacetyl-CoA. Reaction R01975.
Step 28: Acetoacetyl-CoA <=> Acetyl-CoA. 2 Acetyl-CoA <=> CoA + Acetoacetyl-CoA (R00238, EC 2.3.1.16, 2.3.1.9). Catalysed by acetyl-CoA C-acetyltransferase: HUT13_11700, HUT13_20725; acetyl-CoA acyltransferase: HUT13_23295.

Reductive citrate cycle (Arnon-Buchanan cycle) (module M00173, partly present):
Step 1: Acetyl-CoA <=> Pyruvate. 2 Reduced ferredoxin + Acetyl-CoA + CO2 + 2 H+ <=> 2 Oxidized ferredoxin + Pyruvate + CoA (R01196, EC 1.2.7.11). Catalysed by 2-oxoglutarate/2-oxoacid ferredoxin oxidoreductase subunit alpha: HUT13_09775; 2-oxoglutarate/2-oxoacid ferredoxin oxidoreductase subunit beta: HUT13_09780.
